A KEGG organism pathway
Organism: Cyanobacterium sp. HL-69 (Prokaryotes > Bacteria > Cyanobacteriota > Cyanobacterium)
Projected from a reference pathway through KEGG orthologs, so not all of it need apply to this organism.

Reaction sequence 1:
(1) CO2 + D-Ribulose 1,5-bisphosphate => 3-Phospho-D-glycerate. D-Ribulose 1,5-bisphosphate + CO2 + H2O <=> 2 3-Phospho-D-glycerate (R00024, EC 4.1.1.39). Catalysed by ribulose-bisphosphate carboxylase large chain: rbcL (AA637_07885); ribulose-bisphosphate carboxylase small chain: rbcS (AA637_07875).
(2) 3-Phospho-D-glycerate <=> 3-Phospho-D-glyceroyl phosphate. ATP + 3-Phospho-D-glycerate <=> ADP + 3-Phospho-D-glyceroyl phosphate (R01512, EC 2.7.2.3). Catalysed by phosphoglycerate kinase: pgk (AA637_00610).
(3) 3-Phospho-D-glyceroyl phosphate <=> D-Glyceraldehyde 3-phosphate. D-Glyceraldehyde 3-phosphate + Orthophosphate + NAD+ <=> 3-Phospho-D-glyceroyl phosphate + NADH + H+ (R01061, EC 1.2.1.59). Catalysed by glyceraldehyde-3-phosphate dehydrogenase (NAD(P)+) (phosphorylating): gap2 (AA637_07255). Alternatively: D-Glyceraldehyde 3-phosphate + Orthophosphate + NADP+ <=> 3-Phospho-D-glyceroyl phosphate + NADPH + H+ (R01063, EC 1.2.1.59). Catalysed by glyceraldehyde-3-phosphate dehydrogenase (NAD(P)+) (phosphorylating): gap2.
(4) D-Glyceraldehyde 3-phosphate <=> Glycerone phosphate (R01015, EC 5.3.1.1). Catalysed by triosephosphate isomerase (TIM): tpiA (AA637_03885).
(5) D-Glyceraldehyde 3-phosphate + Glycerone phosphate <=> D-Fructose 1,6-bisphosphate. D-Fructose 1,6-bisphosphate <=> Glycerone phosphate + D-Glyceraldehyde 3-phosphate (R01068, EC 4.1.2.13). Catalysed by fructose-bisphosphate aldolase, class II: fbaA (AA637_04930).
(6) D-Fructose 1,6-bisphosphate => D-Fructose 6-phosphate. D-Fructose 1,6-bisphosphate + H2O <=> D-Fructose 6-phosphate + Orthophosphate (R00762, EC 3.1.3.11). Catalysed by fructose-1,6-bisphosphatase I: fbp (AA637_06575); fructose-1,6-bisphosphatase II / sedoheptulose-1,7-bisphosphatase: glpX (AA637_03500).
(7) D-Fructose 6-phosphate + D-Glyceraldehyde 3-phosphate <=> D-Erythrose 4-phosphate + D-Xylulose 5-phosphate (R01067, EC 2.2.1.1). Catalysed by transketolase: tktA (AA637_07750).
(8) D-Erythrose 4-phosphate + Glycerone phosphate => Sedoheptulose 1,7-bisphosphate. Sedoheptulose 1,7-bisphosphate <=> Glycerone phosphate + D-Erythrose 4-phosphate (R01829, EC 4.1.2.13). Catalysed by fructose-bisphosphate aldolase, class II: fbaA.
(9) From the product of step 7: D-Erythrose 4-phosphate + D-Fructose 6-phosphate <=> Sedoheptulose 7-phosphate + D-Glyceraldehyde 3-phosphate. Sedoheptulose 7-phosphate + D-Glyceraldehyde 3-phosphate <=> D-Erythrose 4-phosphate + D-Fructose 6-phosphate (R08575, EC 2.2.1.2). Catalysed by transaldolase: talA (AA637_02260).
(10) From the product of step 8: Sedoheptulose 1,7-bisphosphate => Sedoheptulose 7-phosphate. Sedoheptulose 1,7-bisphosphate + H2O <=> Sedoheptulose 7-phosphate + Orthophosphate (R01845, EC 3.1.3.11, 3.1.3.37). Catalysed by fructose-1,6-bisphosphatase II / sedoheptulose-1,7-bisphosphatase: glpX.
(11) Sedoheptulose 7-phosphate + D-Glyceraldehyde 3-phosphate <=> D-Ribose 5-phosphate + D-Xylulose 5-phosphate (R01641, EC 2.2.1.1). Catalysed by transketolase: tktA.
(12) D-Ribose 5-phosphate <=> D-Ribulose 5-phosphate (R01056, EC 5.3.1.6). Catalysed by ribose 5-phosphate isomerase A: rpiA (AA637_13230).
(13) From the product of step 11: D-Xylulose 5-phosphate <=> D-Ribulose 5-phosphate. D-Ribulose 5-phosphate <=> D-Xylulose 5-phosphate (R01529, EC 5.1.3.1). Catalysed by ribulose-phosphate 3-epimerase: rpe (AA637_01085).
(14) D-Ribulose 5-phosphate => D-Ribulose 1,5-bisphosphate. ATP + D-Ribulose 5-phosphate <=> ADP + D-Ribulose 1,5-bisphosphate (R01523, EC 2.7.1.19). Catalysed by phosphoribulokinase: prkB (AA637_03265).

Reaction sequence 2:
(1) beta-D-Glucose 6-phosphate => D-Glucono-1,5-lactone 6-phosphate. beta-D-Glucose 6-phosphate + NADP+ <=> D-Glucono-1,5-lactone 6-phosphate + NADPH + H+ (R02736, EC 1.1.1.363, 1.1.1.49). Catalysed by glucose-6-phosphate 1-dehydrogenase: zwf (AA637_14510). Alternatively: beta-D-Glucose 6-phosphate + NAD+ <=> D-Glucono-1,5-lactone 6-phosphate + NADH + H+ (R10907, EC 1.1.1.363). Catalysed by glucose-6-phosphate 1-dehydrogenase: zwf.
(2) D-Glucono-1,5-lactone 6-phosphate => 6-Phospho-D-gluconate. D-Glucono-1,5-lactone 6-phosphate + H2O <=> 6-Phospho-D-gluconate (R02035, EC 3.1.1.31). Catalysed by 6-phosphogluconolactonase: pgl (AA637_05500).
(3) 6-Phospho-D-gluconate => D-Ribulose 5-phosphate. 6-Phospho-D-gluconate + NADP+ <=> D-Ribulose 5-phosphate + CO2 + NADPH + H+ (R01528, EC 1.1.1.44). Catalysed by 6-phosphogluconate dehydrogenase: gnd (AA637_05100). Alternatively: 6-Phospho-D-gluconate + NAD+ <=> D-Ribulose 5-phosphate + CO2 + NADH + H+ (R10221, EC 1.1.1.343). Catalysed by 6-phosphogluconate dehydrogenase: gnd.
(4) D-Ribulose 5-phosphate <=> D-Xylulose 5-phosphate. Reaction R01529 (rpe), as in step 13 of reaction sequence 1.
(5) From the product of step 3: D-Ribulose 5-phosphate <=> D-Ribose 5-phosphate. Reaction R01056 (rpiA), as in step 12 of reaction sequence 1.
(6) D-Ribose 5-phosphate + D-Xylulose 5-phosphate <=> Sedoheptulose 7-phosphate + D-Glyceraldehyde 3-phosphate. Reaction R01641 (tktA), as in step 11 of reaction sequence 1.
(7) Sedoheptulose 7-phosphate + D-Glyceraldehyde 3-phosphate <=> D-Erythrose 4-phosphate + D-Fructose 6-phosphate. Reaction R08575 (talA), as in step 9 of reaction sequence 1.
(8) D-Erythrose 4-phosphate + D-Xylulose 5-phosphate <=> D-Fructose 6-phosphate + D-Glyceraldehyde 3-phosphate. Reaction R01067 (tktA), as in step 7 of reaction sequence 1.
(9) D-Fructose 6-phosphate <=> alpha-D-Glucose 6-phosphate. alpha-D-Glucose 6-phosphate <=> D-Fructose 6-phosphate (R13199, EC 5.3.1.9). Catalysed by glucose-6-phosphate isomerase: pgi (AA637_04945).
(10) alpha-D-Glucose 6-phosphate <=> beta-D-Glucose 6-phosphate (R02739, EC 5.3.1.9). Catalysed by glucose-6-phosphate isomerase: pgi.

Reaction sequence 3:
(1) alpha-D-Glucose => alpha-D-Glucose 6-phosphate. ATP + alpha-D-Glucose <=> ADP + alpha-D-Glucose 6-phosphate (R01786, EC 2.7.1.2). Catalysed by glucokinase: glk (AA637_12500).
(2) alpha-D-Glucose 6-phosphate <=> D-Fructose 6-phosphate. Reaction R13199 (pgi), as in step 9 of reaction sequence 2.
(3) D-Fructose 6-phosphate => D-Fructose 1,6-bisphosphate. ATP + D-Fructose 6-phosphate <=> ADP + D-Fructose 1,6-bisphosphate (R00756, EC 2.7.1.11). Catalysed by ATP-dependent phosphofructokinase / diphosphate-dependent phosphofructokinase: pfkA (AA637_02190).
(4) D-Fructose 1,6-bisphosphate <=> Glycerone phosphate + D-Glyceraldehyde 3-phosphate. Reaction R01068 (fbaA), as in step 5 of reaction sequence 1.
(5) Glycerone phosphate <=> D-Glyceraldehyde 3-phosphate. Reaction R01015 (tpiA), as in step 4 of reaction sequence 1.
(6) D-Glyceraldehyde 3-phosphate <=> 3-Phospho-D-glyceroyl phosphate. Reaction R01061 (gap2), as in step 3 of reaction sequence 1. Alternatively: Reaction R01063 (gap2), as in step 3 of reaction sequence 1.
(7) 3-Phospho-D-glyceroyl phosphate <=> 3-Phospho-D-glycerate. Reaction R01512 (pgk), as in step 2 of reaction sequence 1.
(8) 3-Phospho-D-glycerate <=> 2-Phospho-D-glycerate. 2-Phospho-D-glycerate <=> 3-Phospho-D-glycerate (R01518, EC 5.4.2.12). Catalysed by 2,3-bisphosphoglycerate-independent phosphoglycerate mutase: gpmI (AA637_04135).
(9) 2-Phospho-D-glycerate <=> Phosphoenolpyruvate. 2-Phospho-D-glycerate <=> Phosphoenolpyruvate + H2O (R00658, EC 4.2.1.11). Catalysed by enolase 1/2/3: eno (AA637_05090).
(10) Phosphoenolpyruvate => Pyruvate. ATP + Pyruvate <=> ADP + Phosphoenolpyruvate (R00200, EC 2.7.1.40). Catalysed by pyruvate kinase: pyk (AA637_00270).

Reaction sequence 4:
(1) Glycine + Lipoylprotein <=> [Protein]-S8-aminomethyldihydrolipoyllysine + CO2 (R03425, EC 1.4.4.2). Catalysed by glycine cleavage system P protein (glycine dehydrogenase): gcvP (AA637_13345).
(2) [Protein]-S8-aminomethyldihydrolipoyllysine + Tetrahydrofolate <=> Dihydrolipoylprotein + 5,10-Methylenetetrahydrofolate + Ammonia (R04125, EC 2.1.2.10). Catalysed by glycine cleavage system T protein (aminomethyltransferase): gcvT (AA637_10440).
(3) Dihydrolipoylprotein => Lipoylprotein. Dihydrolipoylprotein + NAD+ <=> Lipoylprotein + NADH + H+ (R03815, EC 1.8.1.4). Catalysed by dihydrolipoyl dehydrogenase: pdhD (AA637_08720).
(4) From the substrate of step 2: Glycine + Tetrahydrofolate => Ammonia + 5,10-Methylenetetrahydrofolate. Glycine + Tetrahydrofolate + NAD+ <=> 5,10-Methylenetetrahydrofolate + Ammonia + CO2 + NADH + H+ (R01221, EC 1.4.1.27). Catalysed by glycine cleavage system P protein (glycine dehydrogenase): gcvP; dihydrolipoyl dehydrogenase: pdhD; glycine cleavage system T protein (aminomethyltransferase): gcvT; glycine cleavage system H protein: gcvH (AA637_05550).

Reaction sequence 5:
(1) Oxaloacetate + Acetyl-CoA <=> Citrate. Citrate + CoA <=> Acetyl-CoA + H2O + Oxaloacetate (R00351, EC 2.3.3.1, 2.3.3.5). Catalysed by citrate synthase: gltA (AA637_15235).
(2) Citrate => Isocitrate. Citrate <=> cis-Aconitate + H2O (R01325, EC 4.2.1.3). Catalysed by aconitate hydratase 2 / 2-methylisocitrate dehydratase: acnB (AA637_15225). Then: Isocitrate <=> cis-Aconitate + H2O (R01900, EC 4.2.1.3). Catalysed by aconitate hydratase 2 / 2-methylisocitrate dehydratase: acnB. Alternatively: Citrate <=> Isocitrate (R01324, EC 4.2.1.3). Catalysed by aconitate hydratase 2 / 2-methylisocitrate dehydratase: acnB.
(3) Isocitrate => 2-Oxoglutarate. Isocitrate + NADP+ <=> Oxalosuccinate + NADPH + H+ (R01899, EC 1.1.1.42). Catalysed by isocitrate dehydrogenase: icd (AA637_00535). Then: Oxalosuccinate <=> 2-Oxoglutarate + CO2 (R00268, EC 1.1.1.42). Catalysed by isocitrate dehydrogenase: icd. Alternatively: Isocitrate + NADP+ <=> 2-Oxoglutarate + CO2 + NADPH + H+ (R00267, EC 1.1.1.42). Catalysed by isocitrate dehydrogenase: icd.

Reaction sequence 6:
(1) L-Serine => O-Acetyl-L-serine. L-Serine + Acetyl-CoA <=> O-Acetyl-L-serine + CoA (R00586, EC 2.3.1.30). Catalysed by serine O-acetyltransferase: cysE (AA637_04940), cysE-2 (AA637_12295).
(2) O-Acetyl-L-serine + Hydrogen sulfide => L-Cysteine. O-Acetyl-L-serine + Hydrogen sulfide <=> L-Cysteine + Acetate (R00897, EC 2.5.1.47). Catalysed by cysteine synthase: cysK (AA637_05580), cysK-2 (AA637_06120).

Reaction sequence 7:
(1) Phosphoenolpyruvate + CO2 => Oxaloacetate. Orthophosphate + Oxaloacetate <=> H2O + Phosphoenolpyruvate + CO2 (R00345, EC 4.1.1.31). Catalysed by phosphoenolpyruvate carboxylase: ppcA (AA637_14585).
(2) Oxaloacetate <=> (S)-Malate. (S)-Malate + NAD+ <=> Oxaloacetate + NADH + H+ (R00342, EC 1.1.1.37). Catalysed by malate dehydrogenase: mdh (AA637_02500).

Reaction sequence 8 (genes listed for only part of it):
(1) Acetyl-CoA + Oxaloacetate <=> Citrate. Reaction R00351 (gltA), as in step 1 of reaction sequence 5.
(2) Citrate => Isocitrate. Reaction R01325 (acnB), as in step 2 of reaction sequence 5. Then: Reaction R01900 (acnB), as in step 2 of reaction sequence 5. Alternatively: Reaction R01324 (acnB), as in step 2 of reaction sequence 5.
(3) Isocitrate => 2-Oxoglutarate. Reaction R01899 (icd), as in step 3 of reaction sequence 5. Then: Reaction R00268 (icd), as in step 3 of reaction sequence 5. Alternatively: Reaction R00267 (icd), as in step 3 of reaction sequence 5.
(4) 2-Oxoglutarate + Enzyme N6-(lipoyl)lysine => [Dihydrolipoyllysine-residue succinyltransferase] S-succinyldihydrolipoyllysine. Reaction R00621 then R03316 or R01700. No gene is listed for this step.
(5) [Dihydrolipoyllysine-residue succinyltransferase] S-succinyldihydrolipoyllysine => Succinyl-CoA + Enzyme N6-(dihydrolipoyl)lysine. Reaction R02570. No gene is listed for this step.
(6) Enzyme N6-(dihydrolipoyl)lysine => Enzyme N6-(lipoyl)lysine. Enzyme N6-(dihydrolipoyl)lysine + NAD+ <=> Enzyme N6-(lipoyl)lysine + NADH + H+ (R07618, EC 1.8.1.4). Catalysed by dihydrolipoyl dehydrogenase: pdhD.
(7) Succinyl-CoA <=> Succinate. ATP + Succinate + CoA <=> ADP + Orthophosphate + Succinyl-CoA (R00405, EC 6.2.1.5). Catalysed by succinyl-CoA synthetase alpha subunit: sucD (AA637_09295); succinyl-CoA synthetase beta subunit: sucC (AA637_05375).
(8) Succinate <=> Fumarate. Quinone + Succinate <=> Hydroquinone + Fumarate (R02164, EC 1.3.5.1). Catalysed by succinate dehydrogenase flavoprotein subunit: sdhA (AA637_11950); succinate dehydrogenase iron-sulfur subunit: sdhB (AA637_03140); succinate dehydrogenase cytochrome b subunit: sdhC (AA637_07070).
(9) Fumarate <=> (S)-Malate. (S)-Malate <=> Fumarate + H2O (R01082, EC 4.2.1.2). Catalysed by fumarate hydratase, class II: fumC (AA637_06475).
(10) (S)-Malate <=> Oxaloacetate. Reaction R00342 (mdh), as in step 2 of reaction sequence 7.

Further reactions:
  Acetyl-CoA => Malonyl-CoA. ATP + Acetyl-CoA + HCO3- <=> ADP + Orthophosphate + Malonyl-CoA (R00742, EC 6.4.1.2). Catalysed by acetyl-CoA carboxylase, biotin carboxylase subunit: accC (AA637_11560); acetyl-CoA carboxylase carboxyl transferase subunit alpha: accA (AA637_00660); acetyl-CoA carboxylase carboxyl transferase subunit beta: accD (AA637_06465); acetyl-CoA carboxylase biotin carboxyl carrier protein: accB (AA637_02875).
  Pyruvate => Phosphoenolpyruvate. ATP + Pyruvate + H2O <=> AMP + Phosphoenolpyruvate + Orthophosphate (R00199, EC 2.7.9.2). Catalysed by pyruvate, water dikinase: ppsA (AA637_00100), pps (AA637_05855).
  D-Ribulose 1,5-bisphosphate => 2-Phosphoglycolate + 3-Phospho-D-glycerate. D-Ribulose 1,5-bisphosphate + Oxygen <=> 3-Phospho-D-glycerate + 2-Phosphoglycolate (R03140, EC 4.1.1.39). Catalysed by ribulose-bisphosphate carboxylase large chain: rbcL; ribulose-bisphosphate carboxylase small chain: rbcS.
  Glycine => L-Serine. 5,10-Methylenetetrahydrofolate + Glycine + H2O <=> Tetrahydrofolate + L-Serine (R00945, EC 2.1.2.1). Catalysed by glycine hydroxymethyltransferase: glyA (AA637_02630).
  D-Glycerate => 3-Phospho-D-glycerate. ATP + D-Glycerate <=> ADP + 3-Phospho-D-glycerate (R01514, EC 2.7.1.31). Catalysed by D-glycerate 3-kinase: AA637_12995.
  (S)-Malate <=> Pyruvate. (S)-Malate + NAD+ <=> Pyruvate + CO2 + NADH + H+ (R00214, EC 1.1.1.38). Catalysed by malate dehydrogenase (oxaloacetate-decarboxylating): maeA (AA637_09750).
  Acetate <=> Acetyl phosphate. ATP + Acetate <=> ADP + Acetyl phosphate (R00315, EC 2.7.2.1). Catalysed by acetate kinase: ackA (AA637_07990).
  Acetate => Acetyl-CoA. ATP + Acetate + CoA <=> AMP + Diphosphate + Acetyl-CoA (R00235, EC 6.2.1.1). Catalysed by acetyl-CoA synthetase: acs (AA637_06880).
  10-Formyltetrahydrofolate => 5,10-Methenyltetrahydrofolate. 5,10-Methenyltetrahydrofolate + H2O <=> 10-Formyltetrahydrofolate + H+ (R01655, EC 3.5.4.9). Catalysed by methylenetetrahydrofolate dehydrogenase (NADP+) / methenyltetrahydrofolate cyclohydrolase: folD (AA637_04155).
  5,10-Methenyltetrahydrofolate => 5,10-Methylenetetrahydrofolate. 5,10-Methylenetetrahydrofolate + NADP+ <=> 5,10-Methenyltetrahydrofolate + NADPH (R01220, EC 1.5.1.5). Catalysed by methylenetetrahydrofolate dehydrogenase (NADP+) / methenyltetrahydrofolate cyclohydrolase: folD.
  5,10-Methylenetetrahydrofolate => 5-Methyltetrahydrofolate. 5-Methyltetrahydrofolate + NAD+ <=> 5,10-Methylenetetrahydrofolate + NADH + H+ (R07168, EC 1.5.1.54). Catalysed by methylenetetrahydrofolate reductase (NADH): metF (AA637_13610).
  2-Dehydro-3-deoxy-6-phospho-D-gluconate <=> D-Glyceraldehyde 3-phosphate + Pyruvate (R05605, EC 4.1.2.14). Catalysed by 2-dehydro-3-deoxyphosphogluconate aldolase / (4S)-4-hydroxy-2-oxoglutarate aldolase: eda (AA637_09605).
  3-Phospho-D-glycerate => 3-Phosphonooxypyruvate. 3-Phospho-D-glycerate + NAD+ <=> 3-Phosphonooxypyruvate + NADH + H+ (R01513, EC 1.1.1.95). Catalysed by D-3-phosphoglycerate dehydrogenase / 2-oxoglutarate reductase: serA (AA637_07175).
  D-Ribose 5-phosphate <=> 5-Phospho-alpha-D-ribose 1-diphosphate. ATP + D-Ribose 5-phosphate <=> AMP + 5-Phospho-alpha-D-ribose 1-diphosphate (R01049, EC 2.7.6.1). Catalysed by ribose-phosphate pyrophosphokinase: prsA (AA637_08300).
  (Z)-But-2-ene-1,2,3-tricarboxylate <=> (2S,3R)-3-Hydroxybutane-1,2,3-tricarboxylate. (2S,3R)-3-Hydroxybutane-1,2,3-tricarboxylate <=> (Z)-But-2-ene-1,2,3-tricarboxylate + H2O (R04425, EC 4.2.1.99). Catalysed by aconitate hydratase 2 / 2-methylisocitrate dehydratase: acnB.
  Pyruvate => Acetyl-CoA. Pyruvate + CoA + NAD+ <=> Acetyl-CoA + CO2 + NADH + H+ (R00209, EC 1.2.1.104). Catalysed by pyruvate dehydrogenase E1 component subunit alpha: pdhA (AA637_00635); pyruvate dehydrogenase E1 component subunit beta: pdhB (AA637_12975); dihydrolipoyl dehydrogenase: pdhD; pyruvate dehydrogenase E2 component (dihydrolipoyllysine-residue acetyltransferase): pdhC (AA637_00330).
  2-Oxoglutarate => Succinyl-CoA. 2-Oxoglutarate + CoA + NAD+ <=> Succinyl-CoA + CO2 + NADH + H+ (R08549, EC 1.2.1.105). Catalysed by dihydrolipoyl dehydrogenase: pdhD.
  alpha-D-Glucose 6-phosphate <=> beta-D-Fructose 6-phosphate (R02740, EC 5.3.1.9). Catalysed by glucose-6-phosphate isomerase: pgi.
  Formaldehyde => Formate. S-(Hydroxymethyl)glutathione + NAD+ <=> S-Formylglutathione + NADH + H+ (R06983, EC 1.1.1.284). Catalysed by S-(hydroxymethyl)glutathione dehydrogenase / alcohol dehydrogenase: frmA (AA637_09520).

Name of this pathway: Carbon metabolism - Cyanobacterium sp. HL-69
KEGG pathway cyl01200
Class: Pathway map

Carbon metabolism is the most basic aspect of life. This map presents an overall view of central carbon metabolism, where the number of carbons is shown for each compound denoted by a circle, excluding a cofactor (CoA, CoM, THF, or THMPT) that is replaced by an asterisk. The map contains carbon utilization pathways of glycolysis (map00010), pentose phosphate pathway (map00030), and citrate cycle (map00020), and six known carbon fixation pathways (map00710 and map00720) as well as some pathways of methane metabolism (map00680). The six carbon fixation pathways are: (1) reductive pentose phosphate cycle (Calvin cycle) in plants and cyanobacteria that perform oxygenic photosynthesis, (2) reductive citrate cycle in photosynthetic green sulfur bacteria and some chemolithoautotrophs, (3) 3-hydroxypropionate bi-cycle in photosynthetic green nonsulfur bacteria, two variants of 4-hydroxybutyrate pathways in Crenarchaeota called (4) hydroxypropionate-hydroxybutyrate cycle and (5) dicarboxylate-hydroxybutyrate cycle, and (6) reductive acetyl-CoA pathway in methanogenic bacteria.

Modules complete in this genome:
  Cysteine biosynthesis, serine => cysteine (M00021)
  Citrate cycle, first carbon oxidation, oxaloacetate => 2-oxoglutarate (M00010)
  Glycolysis, core module involving three-carbon compounds (M00002)
  Pentose phosphate pathway (Pentose phosphate cycle) (M00004)
  PRPP biosynthesis, ribose-5P => PRPP (M00005)
  Pentose phosphate pathway, oxidative phase, glucose-6P => ribulose-5P (M00006)
  Glycolysis (Embden-Meyerhof pathway), glucose => pyruvate (M00001)
  Pentose phosphate pathway, non-oxidative phase, fructose-6P => ribose-5P (M00007)
  Glycine cleavage system (M00621)
  CAM (Crassulacean acid metabolism), dark (M00168)
  Pyruvate oxidation, pyruvate => acetyl-CoA (M00307)
  Reductive pentose phosphate cycle (Calvin cycle) (M00165)
